A KEGG organism pathway
Organism: Brucella abortus bv. 1 9-941 (Prokaryotes > Bacteria > Alphaproteobacteria > Brucella)
Genes are placed on KEGG's reference pathway by orthology. The organism may not use every step.

[Reaction sequence 1]
Step 1: Glycerone phosphate <=> D-Glyceraldehyde 3-phosphate. D-Glyceraldehyde 3-phosphate <=> Glycerone phosphate (R01015, EC 5.3.1.1). Catalysed by triosephosphate isomerase (TIM): tpiA-1 (BruAb1_1144).
Step 2: D-Glyceraldehyde 3-phosphate <=> 3-Phospho-D-glyceroyl phosphate. D-Glyceraldehyde 3-phosphate + Orthophosphate + NAD+ <=> 3-Phospho-D-glyceroyl phosphate + NADH + H+ (R01061, EC 1.2.1.12). Catalysed by glyceraldehyde 3-phosphate dehydrogenase (phosphorylating): gap (BruAb1_1713).
Step 3: 3-Phospho-D-glyceroyl phosphate <=> 3-Phospho-D-glycerate. ATP + 3-Phospho-D-glycerate <=> ADP + 3-Phospho-D-glyceroyl phosphate (R01512, EC 2.7.2.3). Catalysed by phosphoglycerate kinase: pgk (BruAb1_1714).
Step 4: 3-Phospho-D-glycerate <=> 2-Phospho-D-glycerate. 2-Phospho-D-glycerate <=> 3-Phospho-D-glycerate (R01518, EC 5.4.2.11). Catalysed by 2,3-bisphosphoglycerate-dependent phosphoglycerate mutase: gpm (BruAb2_0992).
Step 5: 2-Phospho-D-glycerate <=> Phosphoenolpyruvate. 2-Phospho-D-glycerate <=> Phosphoenolpyruvate + H2O (R00658, EC 4.2.1.11). Catalysed by enolase 1/2/3: eno (BruAb1_1138).
Step 6: Phosphoenolpyruvate => Pyruvate. ATP + Pyruvate <=> ADP + Phosphoenolpyruvate (R00200, EC 2.7.1.40). Catalysed by pyruvate kinase: pyk (BruAb1_1733).

[Reaction sequence 2]
Step 1: Pyruvate + Thiamin diphosphate => 2-(alpha-Hydroxyethyl)thiamine diphosphate. Pyruvate + Thiamin diphosphate <=> 2-(alpha-Hydroxyethyl)thiamine diphosphate + CO2 (R00014, EC 1.2.4.1). Catalysed by pyruvate dehydrogenase E1 component subunit alpha: pdhA (BruAb1_1135); pyruvate dehydrogenase E1 component subunit beta: pdhB (BruAb1_1134).
Step 2: 2-(alpha-Hydroxyethyl)thiamine diphosphate + Enzyme N6-(lipoyl)lysine <=> [Dihydrolipoyllysine-residue acetyltransferase] S-acetyldihydrolipoyllysine + Thiamin diphosphate (R03270, EC 1.2.4.1). Catalysed by pyruvate dehydrogenase E1 component subunit alpha: pdhA; pyruvate dehydrogenase E1 component subunit beta: pdhB.
Step 3: [Dihydrolipoyllysine-residue acetyltransferase] S-acetyldihydrolipoyllysine <=> Acetyl-CoA + Enzyme N6-(dihydrolipoyl)lysine. Acetyl-CoA + Enzyme N6-(dihydrolipoyl)lysine <=> CoA + [Dihydrolipoyllysine-residue acetyltransferase] S-acetyldihydrolipoyllysine (R02569, EC 2.3.1.12). Catalysed by pyruvate dehydrogenase E2 component (dihydrolipoyllysine-residue acetyltransferase): aceF (BruAb1_1133), BruAb2_0033.
- Alternative to steps 1-3: Pyruvate => Acetyl-CoA. Pyruvate + CoA + NAD+ <=> Acetyl-CoA + CO2 + NADH + H+ (R00209, EC 1.2.1.104). Catalysed by pyruvate dehydrogenase E1 component subunit alpha: pdhA; pyruvate dehydrogenase E1 component subunit beta: pdhB; dihydrolipoyl dehydrogenase: lpdA-1 (BruAb1_1132), lpdA-2 (BruAb1_1894), lpdA-3 (BruAb2_0697); pyruvate dehydrogenase E2 component (dihydrolipoyllysine-residue acetyltransferase): aceF, BruAb2_0033.
Step 4: Enzyme N6-(dihydrolipoyl)lysine <=> Enzyme N6-(lipoyl)lysine. Enzyme N6-(dihydrolipoyl)lysine + NAD+ <=> Enzyme N6-(lipoyl)lysine + NADH + H+ (R07618, EC 1.8.1.4). Catalysed by dihydrolipoyl dehydrogenase: lpdA-1, lpdA-2, lpdA-3.

[Reaction sequence 3 (genes listed for only part of it)]
Step 1: alpha-D-Glucose => alpha-D-Glucose 6-phosphate. ATP + alpha-D-Glucose <=> ADP + alpha-D-Glucose 6-phosphate (R01786, EC 2.7.1.2). Catalysed by glucokinase: glk (BruAb2_0989).
Step 2: alpha-D-Glucose 6-phosphate <=> D-Fructose 6-phosphate (R13199, EC 5.3.1.9). Catalysed by glucose-6-phosphate isomerase: pgi (BruAb1_0311).
Step 3: D-Fructose 6-phosphate => D-Fructose 1,6-bisphosphate. Reaction R00756 or R05805. No gene is listed for this step.
Step 4: D-Fructose 1,6-bisphosphate <=> Glycerone phosphate + D-Glyceraldehyde 3-phosphate (R01068, EC 4.1.2.13). Catalysed by fructose-bisphosphate aldolase, class II: fbaA (BruAb2_0361).
Step 5: Glycerone phosphate <=> D-Glyceraldehyde 3-phosphate. Reaction R01015 (tpiA-1), as in step 1 of reaction sequence 1.
Step 6: D-Glyceraldehyde 3-phosphate <=> 3-Phospho-D-glyceroyl phosphate. Reaction R01061 (gap), as in step 2 of reaction sequence 1.
Step 7: 3-Phospho-D-glyceroyl phosphate <=> 3-Phospho-D-glycerate. Reaction R01512 (pgk), as in step 3 of reaction sequence 1.
Step 8: 3-Phospho-D-glycerate <=> 2-Phospho-D-glycerate. Reaction R01518 (gpm), as in step 4 of reaction sequence 1.
Step 9: 2-Phospho-D-glycerate <=> Phosphoenolpyruvate. Reaction R00658 (eno), as in step 5 of reaction sequence 1.
Step 10: Phosphoenolpyruvate => Pyruvate. Reaction R00200 (pyk), as in step 6 of reaction sequence 1.

[Further reactions]
- D-Fructose 1,6-bisphosphate => D-Fructose 6-phosphate. D-Fructose 1,6-bisphosphate + H2O <=> D-Fructose 6-phosphate + Orthophosphate (R00762, EC 3.1.3.11). Catalysed by fructose-1,6-bisphosphatase I: fbp (BruAb2_0360); fructose-1,6-bisphosphatase II / sedoheptulose-1,7-bisphosphatase: glpX (BruAb1_1274).
- alpha-D-Glucose <=> beta-D-Glucose (R01602, EC 5.1.3.3). Catalysed by aldose 1-epimerase: galM (BruAb1_0869).
- beta-D-Glucose => beta-D-Glucose 6-phosphate. ATP + beta-D-Glucose <=> ADP + beta-D-Glucose 6-phosphate (R01600, EC 2.7.1.2). Catalysed by glucokinase: glk.
- alpha-D-Glucose 6-phosphate <=> beta-D-Glucose 6-phosphate (R02739, EC 5.3.1.9). Catalysed by glucose-6-phosphate isomerase: pgi.
- alpha-D-Glucose 6-phosphate <=> beta-D-Fructose 6-phosphate (R02740, EC 5.3.1.9). Catalysed by glucose-6-phosphate isomerase: pgi.
- Pyruvate <=> Phosphoenolpyruvate. ATP + Pyruvate + Orthophosphate <=> AMP + Phosphoenolpyruvate + Diphosphate (R00206, EC 2.7.9.1). Catalysed by pyruvate, orthophosphate dikinase: ppdK (BruAb1_0522).
- Acetate => Acetyl-CoA. ATP + Acetate + CoA <=> AMP + Diphosphate + Acetyl-CoA (R00235, EC 6.2.1.1). Catalysed by acetyl-CoA synthetase: BruAb1_1791.
- Acetaldehyde <=> Acetate. Acetaldehyde + NAD+ + H2O <=> Acetate + NADH + H+ (R00710, EC 1.2.1.3). Catalysed by aldehyde dehydrogenase (NAD+): BruAb2_0555, BruAb2_0954.
- Ethanol <=> Acetaldehyde. Ethanol + NAD+ <=> Acetaldehyde + NADH + H+ (R00754, EC 1.1.1.1). Catalysed by alcohol dehydrogenase: BruAb2_0498; S-(hydroxymethyl)glutathione dehydrogenase / alcohol dehydrogenase: BruAb1_0127; alcohol dehydrogenase, propanol-preferring: BruAb1_0198.
- D-Glucose 1-phosphate <=> alpha-D-Glucose 6-phosphate (R00959, EC 5.4.2.2). Catalysed by phosphoglucomutase: pgm (BruAb1_0058).

[Compounds on the reference map, across all species]
Pyruvate; Acetyl-CoA; D-Glucose; Acetate; Oxaloacetate; Thiamin diphosphate; Phosphoenolpyruvate; Acetaldehyde; D-Fructose 6-phosphate; D-Glucose 1-phosphate; Glycerone phosphate; D-Glyceraldehyde 3-phosphate; (S)-Lactate; 3-Phospho-D-glycerate; beta-D-Glucose; 3-Phospho-D-glyceroyl phosphate; alpha-D-Glucose; D-Fructose 1,6-bisphosphate; Ethanol; 2-Phospho-D-glycerate; alpha-D-Glucose 6-phosphate; 2,3-Bisphospho-D-glycerate; beta-D-Glucose 6-phosphate; Salicin; 2-(alpha-Hydroxyethyl)thiamine diphosphate; Arbutin; Arbutin 6-phosphate; Salicin 6-phosphate; Enzyme N6-(lipoyl)lysine; Enzyme N6-(dihydrolipoyl)lysine; [Dihydrolipoyllysine-residue acetyltransferase] S-acetyldihydrolipoyllysine

Name of this pathway: Glycolysis / Gluconeogenesis - Brucella abortus bv. 1 9-941
KEGG pathway bmb00010
Class: Metabolism > Carbohydrate metabolism

Glycolysis is the process of converting glucose into pyruvate and generating small amounts of ATP (energy) and NADH (reducing power). It is a central pathway that produces important precursor metabolites: six-carbon compounds of glucose-6P and fructose-6P and three-carbon compounds of glycerone-P, glyceraldehyde-3P, glycerate-3P, phosphoenolpyruvate, and pyruvate. Acetyl-CoA, another important precursor metabolite, is produced by oxidative decarboxylation of pyruvate. When the enzyme genes of this pathway are examined in completely sequenced genomes, the reaction steps of three-carbon compounds from glycerone-P to pyruvate form a conserved core module, which is found in almost all organisms and which sometimes contains operon structures in bacterial genomes. Gluconeogenesis is a synthesis pathway of glucose from noncarbohydrate precursors. It is essentially a reversal of glycolysis with minor variations of alternative paths.

[Modules complete in this genome]
- Glycolysis, core module involving three-carbon compounds (M00002)
- Pyruvate oxidation, pyruvate => acetyl-CoA (M00307)

[Related pathways]
- Citrate cycle (TCA cycle); Pentose phosphate pathway; Starch and sucrose metabolism; Pyruvate metabolism; Propanoate metabolism; Carbon fixation by Calvin cycle
